Urea cycle in Clostridium symbiosum WAL 14163
Subsystem of AGORA2 Clostridium symbiosum WAL 14163, a genome-scale metabolic model of Clostridium symbiosum WAL 14163, version 2.01. It holds 7 reactions and 6 genes.

1. N-acetylglutamate synthase (ACGS), EC 2.3.1.1
   Acetyl-CoA + L-glutamate => N-acetyl-L-glutamate(2-) + CoA + H+  (cytosol)
   Genes: 742740.3.1639_19_1.peg or 742740.3.1639_19_1.peg

2. Acetylornithine deacetylase, reversible (ACODAr), EC 3.5.1.14, 3.5.1.16
   N(2)-acetyl-L-ornithine + H2O <=> Acetate + Ornithine  (cytosol)
   Genes: 742740.3.1637_8.peg

3. ornithine carbamoyltransferase (OCBT), EC 2.1.3.3
   Carbamoyl phosphate + Ornithine <=> L-citrulline + H+ + phosphate  (cytosol)
   Genes: 742740.3.1636_21.peg

4. Ornithine Decarboxylase (ORNDC), EC 4.1.1.17
   H+ + Ornithine => CO2 + Putrescine  (cytosol)
   Genes: 742740.3.peg.3942

5. Spermidine Synthase (SPMS), EC 2.5.1.16
   S-Adenosylmethioninamine + Putrescine => 5-Methylthioadenosine + H+ + Spermidine  (cytosol)
   Genes: 742740.3.peg.4047

6. N-acetyl-g-glutamyl-phosphate reductase (AGPR), EC 1.2.1.38
   2-acetamido-5-oxopentanoate + NADP+ + phosphate <=> N-acetyl-L-gamma-glutamyl phosphate(3-) + H+ + NADPH  (cytosol)
   Genes: 742740.3.1638_5.peg

7. L-Glutamate 5-Semialdehyde Dehydratase (Spontaneous) (G5SADs)
   L-Glutamate 5-semialdehyde => 1-Pyrroline-5-carboxylate + H2O + H+  (cytosol)

Genes: 742740.3.1639_19_1.peg, 742740.3.1637_8.peg, 742740.3.1638_5.peg, 742740.3.1636_21.peg, 742740.3.peg.3942, 742740.3.peg.4047